Purine catabolism in Salmonella enterica subsp enterica serovar Enteritidis str 629164 26
Subsystem of AGORA2 Salmonella enterica subsp enterica serovar Enteritidis str 629164 26, a genome-scale metabolic model of Salmonella enterica subsp enterica serovar Enteritidis str 629164 26, version 2.01. It holds 13 reactions and 12 genes.

reaction | equation | compartment | EC | gene rule | PMID
5aizc decarboxylase | 5-amino-1-(5-phospho-D-ribosyl)imidazole-4-carboxylate + H+ → 5-amino-1-(5-phospho-D-ribosyl)imidazole + CO2 | cytosol | 4.1.1.21 | (SEEE6426_RS40195 and SEEE6426_RS40190) or SEEE6426_RS40190 or SEEE6426_RS40195 | -
Adenosine Deaminase | Adenosine + H2O + H+ → Inosine + Ammonium | cytosol | 3.5.4.4 | SEEE6426_RS32780 | -
Purine-Nucleoside Phosphorylase (Inosine) | Inosine + phosphate ⇌ Hypoxanthine + alpha-D-Ribose 1-phosphate | cytosol | 2.4.2.1, 2.4.2.15 | SEEE6426_RS30710 or SEEE6426_RS26090 | -
Purine-Nucleoside Phosphorylase (Deoxyinosine) | Deoxyinosine + phosphate ⇌ 2-Deoxy-D-ribose 1-phosphate + Hypoxanthine | cytosol | 2.4.2.1, 2.4.2.4 | SEEE6426_RS30710 or SEEE6426_RS26090 | -
Purine-Nucleoside Phosphorylase (Deoxyadenosine) | 2-deoxyadenosine + phosphate ⇌ 2-Deoxy-D-ribose 1-phosphate + Adenine | cytosol | 2.4.2.1 | SEEE6426_RS30710 or SEEE6426_RS26090 | -
Purine-Nucleoside Phosphorylase (Deoxyguanosine) | Deoxyguanosine + phosphate ⇌ 2-Deoxy-D-ribose 1-phosphate + Guanine | cytosol | 2.4.2.1, 2.4.2.4 | SEEE6426_RS30710 or SEEE6426_RS26090 | -
Purine-Nucleoside Phosphorylase (Guanosine) | Guanosine + phosphate ⇌ Guanine + alpha-D-Ribose 1-phosphate | cytosol | 2.4.2.1, 2.4.2.15 | SEEE6426_RS30710 or SEEE6426_RS26090 | -
adenosine hydrolase | Adenosine + H2O → Adenine + D-ribose | cytosol | 3.2.2.8 | SEEE6426_RS31100 | -
allantoinase | Allantoin + H2O → allantoate + H+ | cytosol | 3.5.2.5 | SEEE6426_RS40140 | -
5-Nucleotidase (IMP) | H2O + IMP → Inosine + phosphate | cytosol | 3.1.3.5, 3.1.3.99 | SEEE6426_RS31000 or SEEE6426_RS38355 | -
ureidoglycolate dehydrogenase | NAD+ + (-)-Ureidoglycolate → H+ + NADH + Oxalureate | cytosol | 1.1.1.154 | SEEE6426_RS40165 | -
(S)-urdglyc[c]:nad[c]P+ oxidoreductase | NADP+ + (-)-Ureidoglycolate ⇌ H+ + NADPH + Oxalureate | cytosol | 1.1.1.154 | SEEE6426_RS40165 | -
xanthine phosphoribosyltransferase | 5-Phospho-alpha-D-ribose 1-diphosphate + Xanthine → Diphosphate + Xanthosine 5-phosphate | cytosol | 2.4.2.22, 2.4.2.8 | SEEE6426_RS32160 or SEEE6426_RS39125 | -